Pathway: Biosynthesis of secondary metabolites - Hymenobacter sublimis (part 2 of 2)
KEGG pathway hsb01110
Organism: Hymenobacter sublimis (Prokaryotes > Bacteria > Bacteroidota > Hymenobacter)
The steps and any description are KEGG's general ones. This genome's genes are matched to them by orthology.
Only part of this genome's gene assignments is listed here.

## Further reactions
  Acetate <=> Acetyl-CoA. ATP + Acetate + CoA <=> AMP + Diphosphate + Acetyl-CoA (R00235, EC 6.2.1.1). Catalysed by acetyl-CoA synthetase: acs (MWH26_07565).
  Propanoyl-CoA + Acetyl-CoA <=> 2-Methylacetoacetyl-CoA. Propanoyl-CoA + Acetyl-CoA <=> CoA + 2-Methylacetoacetyl-CoA (R00927, EC 2.3.1.16). Catalysed by acetyl-CoA acyltransferase: MWH26_00735.
  cis-beta-D-Glucosyl-2-hydroxycinnamate <=> cis-2-Hydroxycinnamate. cis-beta-D-Glucosyl-2-hydroxycinnamate + H2O <=> cis-2-Hydroxycinnamate + D-Glucose (R04998, EC 3.2.1.21). Catalysed by beta-glucosidase: MWH26_05635, MWH26_08975, bglX (MWH26_09810).
  Malonyl-CoA <=> Dodecanoyl-[acyl-carrier protein]. Malonyl-CoA + Acetyl-CoA <=> Dodecanoyl-[acyl-carrier protein] (R11671). Catalysed by 3-oxoacyl-[acyl-carrier protein] reductase: fabG (MWH26_03700), MWH26_12390, MWH26_18800; enoyl-[acyl-carrier protein] reductase I: MWH26_03020; [acyl-carrier-protein] S-malonyltransferase: fabD.
  L-Aspartate <=> Oxaloacetate. L-Aspartate + 2-Oxoglutarate <=> Oxaloacetate + L-Glutamate (R00355, EC 2.6.1.1). Catalysed by aspartate aminotransferase: MWH26_01775, MWH26_03625, MWH26_07495, MWH26_11535.
  Oxaloacetate <=> Phosphoenolpyruvate. ATP + Oxaloacetate <=> ADP + Phosphoenolpyruvate + CO2 (R00341, EC 4.1.1.49). Catalysed by phosphoenolpyruvate carboxykinase (ATP): pckA (MWH26_09365).
  Pyruvate <=> Phosphoenolpyruvate. ATP + Pyruvate <=> ADP + Phosphoenolpyruvate (R00200, EC 2.7.1.40). Catalysed by pyruvate kinase: pyk (MWH26_02425).
  Pyruvate <=> Acetyl-CoA. Pyruvate + CoA + NAD+ <=> Acetyl-CoA + CO2 + NADH + H+ (R00209, EC 1.2.1.104). Catalysed by pyruvate dehydrogenase E1 component subunit alpha: pdhA (MWH26_18155); pyruvate dehydrogenase E1 component subunit beta: MWH26_06555; dihydrolipoyl dehydrogenase: lpdA; pyruvate dehydrogenase E2 component (dihydrolipoyllysine-residue acetyltransferase): MWH26_11825.
  L-Tyrosine <=> 3-(4-Hydroxyphenyl)pyruvate. L-Tyrosine + 2-Oxoglutarate <=> 3-(4-Hydroxyphenyl)pyruvate + L-Glutamate (R00734, EC 2.6.1.1, 2.6.1.9). Catalysed by aspartate aminotransferase: MWH26_01775, MWH26_03625, MWH26_07495, MWH26_11535; histidinol-phosphate aminotransferase: hisC.
  all-trans-Neurosporene <=> beta-Zeacarotene (R04801, EC 5.5.1.19). Catalysed by lycopene beta-cyclase: MWH26_18955.
  Dimethylallyl diphosphate <=> tRNA containing 6-isopentenyladenosine. Dimethylallyl diphosphate + tRNA adenine <=> Diphosphate + tRNA containing 6-isopentenyladenosine (R01122, EC 2.5.1.75). Catalysed by tRNA dimethylallyltransferase: miaA (MWH26_10375).
  Dimethylallyl diphosphate <=> 1-Hydroxy-2-methyl-2-butenyl 4-diphosphate. Dimethylallyl diphosphate + 2 Oxidized ferredoxin + H2O <=> 1-Hydroxy-2-methyl-2-butenyl 4-diphosphate + 2 Reduced ferredoxin + 2 H+ (R08210, EC 1.17.7.4). Catalysed by 4-hydroxy-3-methylbut-2-en-1-yl diphosphate reductase: MWH26_02005, MWH26_04120.
  Menaquinone <=> Menaquinol. Menaquinone + H+ + NADH <=> Menaquinol + NAD+ (R02964, EC 1.6.5.2). Catalysed by NAD(P)H dehydrogenase (quinone): wrbA (MWH26_15335); NAD(P)H dehydrogenase (quinone): MWH26_09095.
  Phylloquinol <=> Phylloquinone. Phylloquinone + NADH + H+ <=> Phylloquinol + NAD+ (R03816, EC 1.6.5.2). Catalysed by NAD(P)H dehydrogenase (quinone): wrbA; NAD(P)H dehydrogenase (quinone): MWH26_09095.
  L-Valine <=> 3-Methyl-2-oxobutanoic acid. L-Valine + H2O + NAD+ <=> 3-Methyl-2-oxobutanoic acid + Ammonia + NADH + H+ (R01434, EC 1.4.1.9). Catalysed by leucine dehydrogenase: MWH26_18470.
  L-Isoleucine <=> (S)-3-Methyl-2-oxopentanoic acid. L-Isoleucine + NAD+ + H2O <=> (S)-3-Methyl-2-oxopentanoic acid + Ammonia + NADH + H+ (R02196, EC 1.4.1.9). Catalysed by leucine dehydrogenase: MWH26_18470.
  2-Oxoglutarate <=> Succinyl-CoA. 2-Oxoglutarate + CoA + NAD+ <=> Succinyl-CoA + CO2 + NADH + H+ (R08549, EC 1.2.1.105). Catalysed by 2-oxoglutarate dehydrogenase E1 component: MWH26_16450; dihydrolipoyl dehydrogenase: lpdA; 2-oxoglutarate dehydrogenase E2 component (dihydrolipoamide succinyltransferase): MWH26_07395, odhB (MWH26_16445).
  N-Acetyl-L-glutamate <=> N-Acetyl-L-glutamate 5-phosphate. ATP + N-Acetyl-L-glutamate <=> ADP + N-Acetyl-L-glutamate 5-phosphate (R02649, EC 2.7.2.8). Catalysed by acetylglutamate kinase: argB (MWH26_03740).
  Uroporphyrinogen I <=> Coproporphyrinogen I. Uroporphyrinogen I <=> Coproporphyrinogen I + 4 CO2 (R04972, EC 4.1.1.37). Catalysed by uroporphyrinogen decarboxylase: hemE.
  Coproporphyrinogen III <=> Coproporphyrin III. Coproporphyrinogen III + 3 Oxygen <=> Coproporphyrin III + 3 Hydrogen peroxide (R04178, EC 1.3.3.15). Catalysed by protoporphyrinogen/coproporphyrinogen III oxidase: hemG.
  Protoporphyrin <=> Magnesium protoporphyrin. ATP + Protoporphyrin + Magnesium cation + H2O <=> ADP + Orthophosphate + Magnesium protoporphyrin + 2 H+ (R03877, EC 6.6.1.1). Catalysed by magnesium chelatase subunit I: MWH26_07155.
  Heme <=> Heme O. Heme + H2O + trans,trans-Farnesyl diphosphate <=> Heme O + Diphosphate (R07411, EC 2.5.1.141). Catalysed by heme o synthase: cyoE (MWH26_12935).
  Heme O <=> Heme A. Heme O + H2O + 2 Acceptor <=> Heme A + 2 Reduced acceptor (R07412, EC 1.17.99.9). Catalysed by heme a synthase: MWH26_12940.
  3-Phospho-D-glycerate <=> 3-Phospho-D-glyceroyl phosphate. ATP + 3-Phospho-D-glycerate <=> ADP + 3-Phospho-D-glyceroyl phosphate (R01512, EC 2.7.2.3). Catalysed by phosphoglycerate kinase: MWH26_04550.
  3-Phospho-D-glycerate <=> 3-Phosphonooxypyruvate. 3-Phospho-D-glycerate + NAD+ <=> 3-Phosphonooxypyruvate + NADH + H+ (R01513, EC 1.1.1.95). Catalysed by D-3-phosphoglycerate dehydrogenase / 2-oxoglutarate reductase: MWH26_06870, serA (MWH26_12645).
  L-Serine <=> Pyruvate. L-Serine <=> Pyruvate + Ammonia (R00220, EC 4.3.1.17, 4.3.1.19). Catalysed by L-serine dehydratase: sdaAA (MWH26_00325), sdaAB (MWH26_08675); threonine dehydratase: MWH26_08270.
  O-Phospho-L-serine <=> 3-Phosphonooxypyruvate. O-Phospho-L-serine + 2-Oxoglutarate <=> 3-Phosphonooxypyruvate + L-Glutamate (R04173, EC 2.6.1.52). Catalysed by phosphoserine aminotransferase: MWH26_07290.
  L-Cystathionine <=> L-Homocysteine. L-Cystathionine + H2O <=> L-Homocysteine + Ammonia + Pyruvate (R01286, EC 4.4.1.13). Catalysed by cysteine-S-conjugate beta-lyase: MWH26_13910.
  L-Homocysteine <=> L-Methionine. 5-Methyltetrahydrofolate + L-Homocysteine <=> Tetrahydrofolate + L-Methionine (R00946, EC 2.1.1.13). Catalysed by 5-methyltetrahydrofolate--homocysteine methyltransferase: metH (MWH26_17015).
  2-(2'-Methylthio)ethylmalic acid <=> 3-(2'-Methylthio)ethylmalic acid (R08620, EC 4.2.1.170). Catalysed by 3-isopropylmalate/(R)-2-methylmalate dehydratase large subunit: leuC.
  2-Oxo-5-methylthiopentanoic acid <=> Homomethionine. 2-Oxo-5-methylthiopentanoic acid + L-Amino acid <=> Homomethionine + 2-Oxo acid (R08622, EC 2.6.1.-). Catalysed by branched-chain amino acid aminotransferase: MWH26_13165.
  2-Phospho-D-glycerate <=> Phosphoenolpyruvate. 2-Phospho-D-glycerate <=> Phosphoenolpyruvate + H2O (R00658, EC 4.2.1.11). Catalysed by enolase 1/2/3: eno (MWH26_14770).
  2-Phospho-D-glycerate <=> 3-Phospho-D-glycerate (R01518, EC 5.4.2.12). Catalysed by 2,3-bisphosphoglycerate-independent phosphoglycerate mutase: gpmI (MWH26_17510).
  Ammonia <=> L-Glutamine. L-Glutamine + H2O <=> L-Glutamate + Ammonia (R00256, EC 3.5.1.2, 6.3.5.5). Catalysed by carbamoyl-phosphate synthase large subunit: carB; carbamoyl-phosphate synthase small subunit: carA; phosphoribosylformylglycinamidine synthase subunit PurQ / glutaminase: MWH26_16160.
  L-Proline <=> (S)-1-Pyrroline-5-carboxylate. L-Proline + NAD+ <=> (S)-1-Pyrroline-5-carboxylate + NADH + H+ (R01248, EC 1.5.1.2). Catalysed by pyrroline-5-carboxylate reductase: proC (MWH26_07610).
  L-Proline <=> (S)-1-Pyrroline-5-carboxylate. L-Proline + NADP+ <=> (S)-1-Pyrroline-5-carboxylate + NADPH + H+ (R01251, EC 1.5.1.2). Catalysed by pyrroline-5-carboxylate reductase: proC.
  L-Proline <=> (S)-1-Pyrroline-5-carboxylate. L-Proline + Quinone <=> (S)-1-Pyrroline-5-carboxylate + Hydroquinone (R01253, EC 1.5.5.2). Catalysed by proline dehydrogenase: MWH26_03175.
  Links D-Glyceraldehyde and D-Glycerate. D-Glyceraldehyde + NAD+ + H2O <=> D-Glycerate + NADH + H+ (R01752, EC 1.2.1.3). Catalysed by aldehyde dehydrogenase (NAD+): MWH26_16285.
  CDP-diacylglycerol <=> Phosphatidylserine. CDP-diacylglycerol + L-Serine <=> CMP + Phosphatidylserine (R01800, EC 2.7.8.8). Catalysed by CDP-diacylglycerol---serine O-phosphatidyltransferase: pssA (MWH26_01120).
  Phosphatidylserine <=> Phosphatidylethanolamine. Phosphatidylserine <=> Phosphatidylethanolamine + CO2 (R02055, EC 4.1.1.65). Catalysed by phosphatidylserine decarboxylase: MWH26_18620.
  Phosphatidate <=> CDP-diacylglycerol. CTP + Phosphatidate <=> Diphosphate + CDP-diacylglycerol (R01799, EC 2.7.7.41). Catalysed by phosphatidate cytidylyltransferase: MWH26_18610.
  Phosphatidate <=> 1-Acyl-sn-glycerol 3-phosphate. Phosphatidate + CoA <=> 1-Acyl-sn-glycerol 3-phosphate + Acyl-CoA (R02241, EC 2.3.1.51). Catalysed by 1-acyl-sn-glycerol-3-phosphate acyltransferase: MWH26_13140.
  1,2-Diacyl-sn-glycerol <=> Phosphatidate. ATP + 1,2-Diacyl-sn-glycerol <=> ADP + Phosphatidate (R02240, EC 2.7.1.107). Catalysed by diacylglycerol kinase (ATP): MWH26_17630.
  ADP <=> ATP. ATP + NDP <=> ADP + Nucleoside triphosphate (R00331, EC 2.7.4.6). Catalysed by nucleoside-diphosphate kinase: MWH26_01340.
  L-Ornithine <=> L-Glutamate 5-semialdehyde. L-Ornithine + 2-Oxoglutarate <=> L-Glutamate 5-semialdehyde + L-Glutamate (R00667, EC 2.6.1.13). Catalysed by ornithine--oxo-acid transaminase: rocD (MWH26_16790).
  N-Acetyl-L-glutamate 5-semialdehyde <=> N-Acetyl-L-glutamate 5-phosphate. N-Acetyl-L-glutamate 5-semialdehyde + Orthophosphate + NADP+ <=> N-Acetyl-L-glutamate 5-phosphate + NADPH + H+ (R03443, EC 1.2.1.38). Catalysed by N-acetyl-gamma-glutamyl-phosphate reductase: argC (MWH26_03755).
  sn-Glycerol 3-phosphate <=> Glycerone phosphate. sn-Glycerol 3-phosphate + NAD+ <=> Glycerone phosphate + NADH + H+ (R00842, EC 1.1.1.94). Catalysed by glycerol-3-phosphate dehydrogenase (NAD(P)+): MWH26_08660.
  sn-Glycerol 3-phosphate <=> Glycerone phosphate. sn-Glycerol 3-phosphate + NADP+ <=> Glycerone phosphate + NADPH + H+ (R00844, EC 1.1.1.94). Catalysed by glycerol-3-phosphate dehydrogenase (NAD(P)+): MWH26_08660.
  sn-Glycerol 3-phosphate <=> Glycerone phosphate. sn-Glycerol 3-phosphate + FAD <=> Glycerone phosphate + FADH2 (R00848, EC 1.1.5.3). Catalysed by glycerol-3-phosphate dehydrogenase: MWH26_02875.
  sn-Glycerol 3-phosphate <=> 1-Acyl-sn-glycerol 3-phosphate. Acyl phosphate + sn-Glycerol 3-phosphate <=> 1-Acyl-sn-glycerol 3-phosphate + Orthophosphate (R12241, EC 2.3.1.275). Catalysed by acyl phosphate:glycerol-3-phosphate acyltransferase: plsY (MWH26_00905).
  D-Ribulose 5-phosphate <=> D-Xylulose 5-phosphate (R01529, EC 5.1.3.1). Catalysed by ribulose-phosphate 3-epimerase: rpe (MWH26_08400).
  2-Polyprenyl-6-methoxy-1,4-benzoquinone <=> 2-Polyprenyl-3-methyl-6-methoxy-1,4-benzoquinone. 2-Polyprenyl-6-methoxy-1,4-benzoquinone + S-Adenosyl-L-methionine <=> 2-Polyprenyl-3-methyl-6-methoxy-1,4-benzoquinone + S-Adenosyl-L-homocysteine (R08774). Catalysed by demethylmenaquinone methyltransferase / 2-methoxy-6-polyprenyl-1,4-benzoquinol methylase: ubiE.
  D-Fructose 6-phosphate <=> D-Fructose 1,6-bisphosphate. ATP + D-Fructose 6-phosphate <=> ADP + D-Fructose 1,6-bisphosphate (R00756, EC 2.7.1.11). Catalysed by 6-phosphofructokinase 1: pfkA (MWH26_10365); 6-phosphofructokinase 2: MWH26_01615.
  D-Fructose 1,6-bisphosphate <=> Glycerone phosphate + D-Glyceraldehyde 3-phosphate (R01068, EC 4.1.2.13). Catalysed by fructose-bisphosphate aldolase, class II: fbaA (MWH26_02460); fructose-bisphosphate aldolase, class I: MWH26_13870.
  D-Glyceraldehyde 3-phosphate <=> Glycerone phosphate (R01015, EC 5.3.1.1). Catalysed by triosephosphate isomerase (TIM): tpiA (MWH26_00885).
  D-Glyceraldehyde 3-phosphate <=> 3-Phospho-D-glyceroyl phosphate. D-Glyceraldehyde 3-phosphate + Orthophosphate + NAD+ <=> 3-Phospho-D-glyceroyl phosphate + NADH + H+ (R01061, EC 1.2.1.12). Catalysed by glyceraldehyde 3-phosphate dehydrogenase (phosphorylating): gap (MWH26_09965).
  D-Glyceraldehyde 3-phosphate + D-Fructose 6-phosphate <=> D-Erythrose 4-phosphate + D-Xylulose 5-phosphate. D-Fructose 6-phosphate + D-Glyceraldehyde 3-phosphate <=> D-Erythrose 4-phosphate + D-Xylulose 5-phosphate (R01067, EC 2.2.1.1). Catalysed by transketolase: MWH26_10295, MWH26_10310, tkt (MWH26_10985).
  D-Glyceraldehyde 3-phosphate + Sedoheptulose 7-phosphate <=> D-Xylulose 5-phosphate + D-Ribose 5-phosphate. Sedoheptulose 7-phosphate + D-Glyceraldehyde 3-phosphate <=> D-Ribose 5-phosphate + D-Xylulose 5-phosphate (R01641, EC 2.2.1.1). Catalysed by transketolase: MWH26_10295, MWH26_10310, tkt.
  D-Ribose 5-phosphate <=> 5-Phospho-alpha-D-ribose 1-diphosphate. ATP + D-Ribose 5-phosphate <=> AMP + 5-Phospho-alpha-D-ribose 1-diphosphate (R01049, EC 2.7.6.1). Catalysed by ribose-phosphate pyrophosphokinase: MWH26_02330.
  D-Ribose 5-phosphate <=> D-Ribulose 5-phosphate (R01056, EC 5.3.1.6). Catalysed by ribose 5-phosphate isomerase B: rpiB (MWH26_17850).
  D-Glyceraldehyde 3-phosphate + Sedoheptulose 7-phosphate <=> D-Erythrose 4-phosphate + D-Fructose 6-phosphate. Sedoheptulose 7-phosphate + D-Glyceraldehyde 3-phosphate <=> D-Erythrose 4-phosphate + D-Fructose 6-phosphate (R08575, EC 2.2.1.2). Catalysed by transaldolase: fsa (MWH26_06140), tal (MWH26_10990).
  D-Fructose 6-phosphate <=> D-Fructose 1,6-bisphosphate. D-Fructose 1,6-bisphosphate + H2O <=> D-Fructose 6-phosphate + Orthophosphate (R00762, EC 3.1.3.11). Catalysed by fructose-1,6-bisphosphatase I: fbp (MWH26_05220), fbp (MWH26_07210).
  2-Oxoadipate <=> Glutaryl-CoA. 2-Oxoadipate + CoA + NAD+ <=> Glutaryl-CoA + CO2 + NADH + H+ (R01933, EC 1.2.1.-). Catalysed by dihydrolipoyl dehydrogenase: lpdA; 2-oxoglutarate dehydrogenase E2 component (dihydrolipoamide succinyltransferase): MWH26_07395, odhB.
  Glutaryl-CoA <=> Crotonoyl-CoA. Glutaryl-CoA + Electron-transferring flavoprotein <=> Crotonoyl-CoA + Reduced electron-transferring flavoprotein + CO2 (R02488, EC 1.3.8.6). Catalysed by glutaryl-CoA dehydrogenase: MWH26_14305.
  Indole <=> L-Tryptophan. L-Serine + Indole <=> L-Tryptophan + H2O (R00674, EC 4.2.1.20). Catalysed by tryptophan synthase alpha chain: trpA; tryptophan synthase beta chain: trpB.
  L-Arginine <=> Urea + L-Ornithine. L-Arginine + H2O <=> L-Ornithine + Urea (R00551, EC 3.5.3.1). Catalysed by arginase: MWH26_12175.
  L-Arginine <=> Agmatine. L-Arginine <=> Agmatine + CO2 (R00566, EC 4.1.1.19). Catalysed by arginine decarboxylase: MWH26_12180.
  Agmatine <=> Putrescine. Agmatine + H2O <=> Putrescine + Urea (R01157, EC 3.5.3.11). Catalysed by agmatinase: MWH26_06765.
  Propanoyl-CoA <=> (S)-Methylmalonyl-CoA. ATP + Propanoyl-CoA + HCO3- <=> ADP + Orthophosphate + (S)-Methylmalonyl-CoA (R01859, EC 6.4.1.3). Catalysed by propionyl-CoA carboxylase beta subunit: MWH26_03205.
  Prephenate <=> 3-(4-Hydroxyphenyl)pyruvate. Prephenate + NAD+ <=> 3-(4-Hydroxyphenyl)pyruvate + CO2 + NADH + H+ (R01728, EC 1.3.1.12). Catalysed by prephenate dehydrogenase: MWH26_17685.
  Isocitrate <=> 2-Oxoglutarate. Isocitrate + NAD+ <=> 2-Oxoglutarate + CO2 + NADH + H+ (R00709, EC 1.1.1.41). Catalysed by isocitrate dehydrogenase (NAD+): MWH26_18485.
  Isocitrate <=> Oxalosuccinate. Isocitrate + NADP+ <=> Oxalosuccinate + NADPH + H+ (R01899, EC 1.1.1.42). Catalysed by isocitrate dehydrogenase: icd (MWH26_01815).
  Oxalosuccinate <=> 2-Oxoglutarate. Oxalosuccinate <=> 2-Oxoglutarate + CO2 (R00268, EC 1.1.1.42). Catalysed by isocitrate dehydrogenase: icd.
  (S)-Malate <=> Oxaloacetate. (S)-Malate + Quinone <=> Oxaloacetate + Hydroquinone (R00361, EC 1.1.5.4). Catalysed by malate dehydrogenase (quinone): MWH26_05455.
  (S)-Malate <=> Fumarate. (S)-Malate <=> Fumarate + H2O (R01082, EC 4.2.1.2). Catalysed by fumarate hydratase, class II: fumC (MWH26_17645).
  D-Glucose 1-phosphate <=> alpha-D-Glucose 6-phosphate (R00959, EC 5.4.2.2). Catalysed by phosphoglucomutase: MWH26_11485.
  alpha-D-Glucose 6-phosphate <=> beta-D-Glucose 6-phosphate (R02739, EC 5.3.1.9). Catalysed by glucose-6-phosphate isomerase: MWH26_05375.
  D-Glucono-1,5-lactone 6-phosphate <=> 6-Phospho-D-gluconate. D-Glucono-1,5-lactone 6-phosphate + H2O <=> 6-Phospho-D-gluconate (R02035, EC 3.1.1.31). Catalysed by 6-phosphogluconolactonase: MWH26_06930.
  6-Phospho-D-gluconate <=> D-Ribulose 5-phosphate. 6-Phospho-D-gluconate + NADP+ <=> D-Ribulose 5-phosphate + CO2 + NADPH + H+ (R01528, EC 1.1.1.44). Catalysed by 6-phosphogluconate dehydrogenase: MWH26_10765.
  6-Phospho-D-gluconate <=> D-Ribulose 5-phosphate. 6-Phospho-D-gluconate + NAD+ <=> D-Ribulose 5-phosphate + CO2 + NADH + H+ (R10221, EC 1.1.1.343). Catalysed by 6-phosphogluconate dehydrogenase: MWH26_10765.
  alpha-D-Glucose 6-phosphate <=> beta-D-Fructose 6-phosphate (R02740, EC 5.3.1.9). Catalysed by glucose-6-phosphate isomerase: MWH26_05375.
  alpha-D-Glucose 6-phosphate <=> D-Fructose 6-phosphate (R13199, EC 5.3.1.9). Catalysed by glucose-6-phosphate isomerase: MWH26_05375.
  D-Glucose 1-phosphate <=> D-Glucose 6-phosphate (R08639, EC 5.4.2.2). Catalysed by phosphoglucomutase: MWH26_11485.
  D-Glucono-1,5-lactone <=> D-Gluconic acid. D-Glucono-1,5-lactone + H2O <=> D-Gluconic acid (R01519, EC 3.1.1.17). Catalysed by gluconolactonase: MWH26_19030.
  D-Glucose <=> D-Glucono-1,5-lactone. D-Glucose + Ubiquinone <=> D-Glucono-1,5-lactone + Ubiquinol (R06620, EC 1.1.5.2). Catalysed by quinoprotein glucose dehydrogenase: MWH26_11990.
  D-Glucose 6-phosphate <=> D-Fructose 6-phosphate (R00771, EC 5.3.1.9). Catalysed by glucose-6-phosphate isomerase: MWH26_05375.
  1D-myo-Inositol 3-phosphate <=> myo-Inositol. 1D-myo-Inositol 3-phosphate + H2O <=> myo-Inositol + Orthophosphate (R01187, EC 3.1.3.25). Catalysed by myo-inositol-1(or 4)-monophosphatase: MWH26_17775.
  Starch <=> D-Glucose 1-phosphate. Starch + Orthophosphate <=> Amylose + D-Glucose 1-phosphate (R02111, EC 2.4.1.1). Catalysed by glycogen phosphorylase: glgP (MWH26_17965); 4-alpha-glucanotransferase: MWH26_17200; pullulanase: pulA (MWH26_16960).
  Starch <=> Maltose + Dextrin. Starch <=> Dextrin + Maltose (R02112, EC 3.2.1.1). Catalysed by alpha-amylase: MWH26_14705.
  Maltodextrin <=> Maltose. Maltodextrin + H2O <=> Maltose (R11262, EC 3.2.1.1). Catalysed by alpha-amylase: MWH26_14705.
  alpha,alpha-Trehalose <=> D-Glucose. alpha,alpha-Trehalose + H2O <=> 2 D-Glucose (R00010, EC 3.2.1.28). Catalysed by alpha,alpha-trehalase: treF (MWH26_03935).
  L-Homoserine <=> O-Succinyl-L-homoserine. Succinyl-CoA + L-Homoserine <=> CoA + O-Succinyl-L-homoserine (R01777, EC 2.3.1.46). Catalysed by homoserine O-acetyltransferase/O-succinyltransferase: metX (MWH26_15600).
  O-Succinyl-L-homoserine <=> Succinate + L-Cystathionine. O-Succinyl-L-homoserine + L-Cysteine <=> L-Cystathionine + Succinate (R03260, EC 2.5.1.48). Catalysed by cystathionine gamma-synthase: MWH26_02350.
  Succinate <=> Succinyl-CoA. ATP + Succinate + CoA <=> ADP + Orthophosphate + Succinyl-CoA (R00405, EC 6.2.1.5). Catalysed by succinyl-CoA synthetase alpha subunit: sucD (MWH26_01970); succinyl-CoA synthetase beta subunit: sucC (MWH26_04490).
  Succinate <=> Fumarate. Quinone + Succinate <=> Hydroquinone + Fumarate (R02164, EC 1.3.5.1). Catalysed by succinate dehydrogenase flavoprotein subunit: MWH26_04240; succinate dehydrogenase iron-sulfur subunit: MWH26_04235; succinate dehydrogenase cytochrome b subunit: MWH26_04245.
  L-Threonine <=> Glycine. L-Threonine <=> Glycine + Acetaldehyde (R00751, EC 4.1.2.48). Catalysed by threonine aldolase: MWH26_11640.
  L-Threonine <=> 2-Oxobutanoate. L-Threonine <=> 2-Oxobutanoate + Ammonia (R00996, EC 4.3.1.19). Catalysed by threonine dehydratase: MWH26_08270.
  (3R,2'S)-Myxol 2'-alpha-L-fucoside <=> (3S,2'S)-4-Ketomyxol 2'-alpha-L-fucoside. (3R,2'S)-Myxol 2'-alpha-L-fucoside + 2 Reduced acceptor + 2 Oxygen <=> (3S,2'S)-4-Ketomyxol 2'-alpha-L-fucoside + 2 Acceptor + 3 H2O (R07557, EC 1.14.99.64). Catalysed by beta-carotene/zeaxanthin 4-ketolase: MWH26_04125.
  Links Echinenone and 3'-Hydroxyechinenone. Echinenone + 2 Reduced ferredoxin + H+ + Oxygen <=> 3'-Hydroxyechinenone + 2 Oxidized ferredoxin + H2O (R07561, EC 1.14.15.24). Catalysed by beta-carotene 3-hydroxylase: MWH26_04085.
  Links 3'-Hydroxyechinenone and Phoenicoxanthin. 3'-Hydroxyechinenone + 2 Reduced acceptor + 2 Oxygen <=> Phoenicoxanthin + 2 Acceptor + 3 H2O (R07566, EC 1.14.99.64). Catalysed by beta-carotene/zeaxanthin 4-ketolase: MWH26_04125.
  Links 3'-Hydroxyechinenone and Adonixanthin. 3'-Hydroxyechinenone + 2 Reduced ferredoxin + H+ + Oxygen <=> Adonixanthin + 2 Oxidized ferredoxin + H2O (R07569, EC 1.14.15.24). Catalysed by beta-carotene 3-hydroxylase: MWH26_04085.
  Adonixanthin <=> Astaxanthin. Adonixanthin + 2 Reduced acceptor + 2 Oxygen <=> Astaxanthin + 2 Acceptor + 3 H2O (R07573, EC 1.14.99.64). Catalysed by beta-carotene/zeaxanthin 4-ketolase: MWH26_04125.
  Echinenone <=> 3-Hydroxyechinenone. Echinenone + 2 Reduced ferredoxin + H+ + Oxygen <=> 3-Hydroxyechinenone + 2 Oxidized ferredoxin + H2O (R07562, EC 1.14.15.24). Catalysed by beta-carotene 3-hydroxylase: MWH26_04085.
  3-Hydroxyechinenone <=> Phoenicoxanthin. 3-Hydroxyechinenone + 2 Reduced acceptor + 2 Oxygen <=> Phoenicoxanthin + 2 Acceptor + 3 H2O (R07567, EC 1.14.99.63). Catalysed by beta-carotene/zeaxanthin 4-ketolase: MWH26_04125.
  3-Hydroxyechinenone <=> Adonixanthin. 3-Hydroxyechinenone + 2 Reduced ferredoxin + H+ + Oxygen <=> Adonixanthin + 2 Oxidized ferredoxin + H2O (R07570, EC 1.14.15.24). Catalysed by beta-carotene 3-hydroxylase: MWH26_04085.
  Zeaxanthin <=> Adonixanthin. Zeaxanthin + 2 Reduced acceptor + 2 Oxygen <=> Adonixanthin + 2 Acceptor + 3 H2O (R07571, EC 1.14.99.64). Catalysed by beta-carotene/zeaxanthin 4-ketolase: MWH26_04125.
  Links beta-Cryptoxanthin and 3'-Hydroxyechinenone. beta-Cryptoxanthin + 2 Reduced acceptor + 2 Oxygen <=> 3'-Hydroxyechinenone + 2 Acceptor + 3 H2O (R07564, EC 1.14.99.63). Catalysed by beta-carotene/zeaxanthin 4-ketolase: MWH26_04125.
  beta-Cryptoxanthin <=> 3-Hydroxyechinenone. beta-Cryptoxanthin + 2 Reduced acceptor + 2 Oxygen <=> 3-Hydroxyechinenone + 2 Acceptor + 3 H2O (R07565, EC 1.14.99.64). Catalysed by beta-carotene/zeaxanthin 4-ketolase: MWH26_04125.
  Penicillin <=> 6-Aminopenicillanate. Penicillin + H2O <=> Carboxylate + 6-Aminopenicillanate (R02170, EC 3.5.1.11). Catalysed by penicillin G amidase: MWH26_19235.
  Fe-coproporphyrin III <=> Coproporphyrin III. Fe-coproporphyrin III + 2 H+ <=> Coproporphyrin III + Fe2+ (R11329, EC 4.99.1.9). Catalysed by protoporphyrin/coproporphyrin ferrochelatase: hemH.
  Aminofructose 6-phosphate <=> Iminoerythrose 4-phosphate. Aminofructose 6-phosphate + D-Ribose 5-phosphate <=> Iminoerythrose 4-phosphate + Sedoheptulose 7-phosphate (R06590, EC 2.2.1.1). Catalysed by transketolase: MWH26_10295, MWH26_10310, tkt.
  4,4'-Diaponeurosporene <=> 4,4'-Diaponeurosporenic acid. 4,4'-Diaponeurosporene + 3 Reduced acceptor + 3 Oxygen <=> 4,4'-Diaponeurosporenic acid + 3 Acceptor + 4 H2O (R07654). Catalysed by diapolycopene oxygenase: crtI (MWH26_17935).
  4,4'-Diapolycopene <=> 4,4'-Diapolycopenedial. 4,4'-Diapolycopene + 4 Reduced acceptor + 4 Oxygen <=> 4,4'-Diapolycopenedial + 4 Acceptor + 6 H2O (R09671, EC 1.14.99.44). Catalysed by diapolycopene oxygenase: crtI.
  AMP <=> ADP. ATP + AMP <=> 2 ADP (R00127, EC 2.7.4.3). Catalysed by adenylate kinase: MWH26_02810.
  IMP <=> 1-(5'-Phosphoribosyl)-5-formamido-4-imidazolecarboxamide. IMP + H2O <=> 1-(5'-Phosphoribosyl)-5-formamido-4-imidazolecarboxamide (R01127, EC 3.5.4.10). Catalysed by phosphoribosylaminoimidazolecarboxamide formyltransferase / IMP cyclohydrolase: purH (MWH26_01230).
  IMP <=> Xanthosine 5'-phosphate. IMP + NAD+ + H2O <=> Xanthosine 5'-phosphate + NADH + H+ (R01130, EC 1.1.1.205). Catalysed by IMP dehydrogenase: guaB (MWH26_14360).
  Xanthosine 5'-phosphate <=> Xanthine. Xanthosine 5'-phosphate + Diphosphate <=> Xanthine + 5-Phospho-alpha-D-ribose 1-diphosphate (R02142, EC 2.4.2.8). Catalysed by hypoxanthine phosphoribosyltransferase: hpt (MWH26_02805).
  Xanthosine 5'-phosphate <=> Xanthosine. Xanthosine 5'-phosphate + H2O <=> Xanthosine + Orthophosphate (R02719, EC 3.1.3.5). Catalysed by 5'-nucleotidase: MWH26_13270; 5'/3'-nucleotidase: surE (MWH26_07645).
  Xanthosine <=> Xanthine. Xanthosine + Orthophosphate <=> Xanthine + alpha-D-Ribose 1-phosphate (R02297, EC 2.4.2.1). Catalysed by purine-nucleoside phosphorylase: MWH26_03835.
  L-Asparagine <=> L-Aspartate. ATP + L-Aspartate + Ammonia <=> AMP + Diphosphate + L-Asparagine (R00483, EC 6.3.1.1). Catalysed by aspartate--ammonia ligase: asnA (MWH26_10755).
  L-Asparagine <=> L-Aspartate. L-Asparagine + H2O <=> L-Aspartate + Ammonia (R00485, EC 3.5.1.1). Catalysed by L-asparaginase: MWH26_05645; L-asparaginase / beta-aspartyl-peptidase: MWH26_09105, MWH26_09525.
  Sulfate <=> Adenylyl sulfate. ATP + Sulfate <=> Diphosphate + Adenylyl sulfate (R00529, EC 2.7.7.4). Catalysed by sulfate adenylyltransferase subunit 1: MWH26_06235; sulfate adenylyltransferase subunit 2: cysD (MWH26_06240).
  L-Asparagine <=> L-Aspartate. ATP + L-Aspartate + L-Glutamine + H2O <=> AMP + Diphosphate + L-Asparagine + L-Glutamate (R00578, EC 6.3.5.4). Catalysed by asparagine synthase (glutamine-hydrolysing): asnB (MWH26_02665).
  N-Acetylornithine <=> L-Ornithine. N-Acetylornithine + H2O <=> Acetate + L-Ornithine (R00669, EC 3.5.1.16). Catalysed by acetylornithine deacetylase: MWH26_03735.
  Ethanol <=> Acetaldehyde. Ethanol + NADP+ <=> Acetaldehyde + NADPH + H+ (R00746, EC 1.1.1.2). Catalysed by alcohol dehydrogenase (NADP+): MWH26_01760, MWH26_04910.
  5-Phosphoribosylamine <=> 5-Phospho-alpha-D-ribose 1-diphosphate. 5-Phosphoribosylamine + Diphosphate + L-Glutamate <=> L-Glutamine + 5-Phospho-alpha-D-ribose 1-diphosphate + H2O (R01072, EC 2.4.2.14). Catalysed by amidophosphoribosyltransferase: purF (MWH26_16125).
  L-Leucine <=> 4-Methyl-2-oxopentanoate. L-Leucine + H2O + NAD+ <=> 4-Methyl-2-oxopentanoate + Ammonia + NADH + H+ (R01088, EC 1.4.1.9). Catalysed by leucine dehydrogenase: MWH26_18470.
  L-Leucine <=> 4-Methyl-2-oxopentanoate. L-Leucine + 2-Oxoglutarate <=> 4-Methyl-2-oxopentanoate + L-Glutamate (R01090, EC 2.6.1.42). Catalysed by branched-chain amino acid aminotransferase: MWH26_13165.
  Butanoyl-CoA <=> Crotonoyl-CoA. Butanoyl-CoA + FAD <=> FADH2 + Crotonoyl-CoA (R01175, EC 1.3.8.1). Catalysed by butyryl-CoA dehydrogenase: MWH26_15445.
  alpha-D-Glucose <=> beta-D-Glucose (R01602, EC 5.1.3.3). Catalysed by aldose 1-epimerase: MWH26_01890, MWH26_11020.
  N-Acetylornithine <=> N-Acetyl-L-glutamate 5-semialdehyde. N-Acetylornithine + 2-Oxoglutarate <=> N-Acetyl-L-glutamate 5-semialdehyde + L-Glutamate (R02283, EC 2.6.1.11). Catalysed by acetylornithine/N-succinyldiaminopimelate aminotransferase: MWH26_03760, MWH26_10355.
  Bilirubin beta-diglucuronide <=> D-Urobilinogen. Bilirubin beta-diglucuronide + 2 H2O + 3 Reduced acceptor <=> D-Urobilinogen + 2 D-Glucuronate + 3 Acceptor (R04979, EC 3.2.1.31). Catalysed by beta-glucuronidase: MWH26_14510.
  Prunasin <=> Mandelonitrile. Prunasin + H2O <=> Mandelonitrile + D-Glucose (R02558, EC 3.2.1.21). Catalysed by beta-glucosidase: MWH26_05635, MWH26_08975, bglX.
  Tropine <=> Tropinone. Tropine + NADP+ <=> Tropinone + NADPH + H+ (R02832, EC 1.1.1.206). Catalysed by tropinone reductase I: MWH26_16870.
  Prunasin <=> Amygdalin. Prunasin + D-Glucose <=> Amygdalin + H2O (R02985, EC 3.2.1.21). Catalysed by beta-glucosidase: MWH26_05635, MWH26_08975, bglX.
  (S)-3-Hydroxybutanoyl-CoA <=> Crotonoyl-CoA. (S)-3-Hydroxybutanoyl-CoA <=> Crotonoyl-CoA + H2O (R03026, EC 4.2.1.150). Catalysed by short-chain-enoyl-CoA hydratase: MWH26_15670.
  (S)-2-Methylbutanoyl-CoA <=> 2-Methylbut-2-enoyl-CoA. (S)-2-Methylbutanoyl-CoA + Acceptor <=> 2-Methylbut-2-enoyl-CoA + Reduced acceptor (R03172, EC 1.3.8.1). Catalysed by butyryl-CoA dehydrogenase: MWH26_15445.
  5-Phosphoribosylamine <=> 5'-Phosphoribosylglycinamide. ATP + 5-Phosphoribosylamine + Glycine <=> ADP + Orthophosphate + 5'-Phosphoribosylglycinamide (R04144, EC 6.3.4.13). Catalysed by phosphoribosylamine---glycine ligase: purD (MWH26_16135).
  5'-Phosphoribosylglycinamide <=> 5'-Phosphoribosyl-N-formylglycinamide. 10-Formyltetrahydrofolate + 5'-Phosphoribosylglycinamide <=> Tetrahydrofolate + 5'-Phosphoribosyl-N-formylglycinamide (R04325, EC 2.1.2.2). Catalysed by phosphoribosylglycinamide formyltransferase 1: purN (MWH26_16130).
  5'-Phosphoribosyl-N-formylglycinamide <=> 2-(Formamido)-N1-(5'-phosphoribosyl)acetamidine. ATP + 5'-Phosphoribosyl-N-formylglycinamide + L-Glutamine + H2O <=> ADP + Orthophosphate + 2-(Formamido)-N1-(5'-phosphoribosyl)acetamidine + L-Glutamate (R04463, EC 6.3.5.3). Catalysed by phosphoribosylformylglycinamidine synthase subunit PurQ / glutaminase: MWH26_16160; phosphoribosylformylglycinamidine synthase subunit PurSL: MWH26_16165.
  2-(Formamido)-N1-(5'-phosphoribosyl)acetamidine <=> Aminoimidazole ribotide. ATP + 2-(Formamido)-N1-(5'-phosphoribosyl)acetamidine <=> ADP + Orthophosphate + Aminoimidazole ribotide (R04208, EC 6.3.3.1). Catalysed by phosphoribosylformylglycinamidine cyclo-ligase: MWH26_16120.
  Aminoimidazole ribotide <=> 5-Carboxyamino-1-(5-phospho-D-ribosyl)imidazole. ATP + Aminoimidazole ribotide + HCO3- <=> ADP + Orthophosphate + 5-Carboxyamino-1-(5-phospho-D-ribosyl)imidazole (R07404, EC 6.3.4.18). Catalysed by 5-(carboxyamino)imidazole ribonucleotide synthase: MWH26_04805.
  5-Carboxyamino-1-(5-phospho-D-ribosyl)imidazole <=> 1-(5-Phospho-D-ribosyl)-5-amino-4-imidazolecarboxylate (R07405, EC 5.4.99.18). Catalysed by 5-(carboxyamino)imidazole ribonucleotide mutase: purE (MWH26_03650), purE (MWH26_04810).
  1-(5-Phospho-D-ribosyl)-5-amino-4-imidazolecarboxylate <=> 1-(5'-Phosphoribosyl)-5-amino-4-(N-succinocarboxamide)-imidazole. ATP + 1-(5-Phospho-D-ribosyl)-5-amino-4-imidazolecarboxylate + L-Aspartate <=> ADP + Orthophosphate + 1-(5'-Phosphoribosyl)-5-amino-4-(N-succinocarboxamide)-imidazole (R04591, EC 6.3.2.6). Catalysed by phosphoribosylaminoimidazole-succinocarboxamide synthase: MWH26_16155.
  1-(5'-Phosphoribosyl)-5-amino-4-(N-succinocarboxamide)-imidazole <=> 1-(5'-Phosphoribosyl)-5-amino-4-imidazolecarboxamide. 1-(5'-Phosphoribosyl)-5-amino-4-(N-succinocarboxamide)-imidazole <=> Fumarate + 1-(5'-Phosphoribosyl)-5-amino-4-imidazolecarboxamide (R04559, EC 4.3.2.2). Catalysed by adenylosuccinate lyase: purB (MWH26_12220).
  1-(5'-Phosphoribosyl)-5-amino-4-imidazolecarboxamide <=> 1-(5'-Phosphoribosyl)-5-formamido-4-imidazolecarboxamide. 10-Formyltetrahydrofolate + 1-(5'-Phosphoribosyl)-5-amino-4-imidazolecarboxamide <=> Tetrahydrofolate + 1-(5'-Phosphoribosyl)-5-formamido-4-imidazolecarboxamide (R04560, EC 2.1.2.3). Catalysed by phosphoribosylaminoimidazolecarboxamide formyltransferase / IMP cyclohydrolase: purH.
  2-Octaprenyl-6-methoxy-1,4-benzoquinone <=> 2-Octaprenyl-3-methyl-6-methoxy-1,4-benzoquinone. 2-Octaprenyl-6-methoxy-1,4-benzoquinone + S-Adenosyl-L-methionine <=> 2-Octaprenyl-3-methyl-6-methoxy-1,4-benzoquinone + S-Adenosyl-L-homocysteine (R04990). Catalysed by demethylmenaquinone methyltransferase / 2-methoxy-6-polyprenyl-1,4-benzoquinol methylase: ubiE.
  D-Fructose <=> D-Fructose 6-phosphate. ATP + D-Fructose <=> ADP + D-Fructose 6-phosphate (R00760, EC 2.7.1.4). Catalysed by fructokinase: MWH26_04940.
  Sucrose <=> D-Fructose. Sucrose + H2O <=> D-Fructose + D-Glucose (R00801, EC 3.2.1.20). Catalysed by alpha-glucosidase: MWH26_12530.
  UDP-glucose <=> alpha,alpha'-Trehalose 6-phosphate. UDP-glucose + alpha-D-Glucose 6-phosphate <=> UDP + alpha,alpha'-Trehalose 6-phosphate (R02737, EC 2.4.1.15). Catalysed by trehalose 6-phosphate synthase/phosphatase: MWH26_09975.
  alpha,alpha'-Trehalose 6-phosphate <=> alpha,alpha-Trehalose. alpha,alpha'-Trehalose 6-phosphate + H2O <=> alpha,alpha-Trehalose + Orthophosphate (R02778, EC 3.1.3.12). Catalysed by trehalose 6-phosphate synthase/phosphatase: MWH26_09975.
  (S)-3-Methyl-2-oxopentanoic acid + Enzyme N6-(lipoyl)lysine <=> [Dihydrolipoyllysine-residue (2-methylpropanoyl)transferase] S-(2-methylbutanoyl)dihydrolipoyllysine + CO2 (R04225, EC 1.2.4.4). Catalysed by 2-oxoisovalerate dehydrogenase E1 component: MWH26_08745, MWH26_16565.
  Prephytoene diphosphate <=> all-trans-Phytoene + Diphosphate (R07270, EC 2.5.1.32). Catalysed by 15-cis-phytoene synthase: MWH26_04105.
  Enzyme N6-(dihydrolipoyl)lysine + NAD+ <=> Enzyme N6-(lipoyl)lysine + NADH + H+ (R07618, EC 1.8.1.4). Catalysed by dihydrolipoyl dehydrogenase: lpdA.

## Other genes on the map
  plsX (MWH26_06830): phosphate acyltransferase PlsX [K03621; EC 2.3.1.274]

## Modules complete in this genome
  Lysine biosynthesis, DAP aminotransferase pathway, aspartate => lysine (M00527)
  Cysteine biosynthesis, serine => cysteine (M00021)
  Tryptophan biosynthesis, chorismate => tryptophan (M00023)
  Histidine biosynthesis, PRPP => histidine (M00026)
  Threonine biosynthesis, aspartate => homoserine => threonine (M00018)
  Heme biosynthesis, plants and bacteria, glutamate => heme (M00121)
  Lycopene biosynthesis, geranylgeranyl-PP => lycopene (M00097)
  Leucine biosynthesis, 2-oxoisovalerate => 2-oxoisocaproate (M00432)
  dTDP-L-Rha biosynthesis, Glc-1P => dTDP-L-Rha (M00793)
  Astaxanthin biosynthesis, beta-carotene => astaxanthin (M01044)
  Zeaxanthin biosynthesis, lycopene => beta-carotene => zeaxanthin (M01045)

## Related pathways
  Glycolysis / Gluconeogenesis; Citrate cycle (TCA cycle); Pentose phosphate pathway; Ascorbate and aldarate metabolism; Ubiquinone and other terpenoid-quinone biosynthesis; Arginine biosynthesis; Purine metabolism; Alanine, aspartate and glutamate metabolism; Glycine, serine and threonine metabolism; Monobactam biosynthesis; Cysteine and methionine metabolism; Valine, leucine and isoleucine degradation; Valine, leucine and isoleucine biosynthesis; Lysine biosynthesis; Histidine metabolism; Tryptophan metabolism; Phenylalanine, tyrosine and tryptophan biosynthesis; Novobiocin biosynthesis; Cyanoamino acid metabolism; Starch and sucrose metabolism; Streptomycin biosynthesis; Polyketide sugar unit biosynthesis; Acarbose and validamycin biosynthesis; Glycerophospholipid metabolism; alpha-Linolenic acid metabolism; Glyoxylate and dicarboxylate metabolism; Butanoate metabolism; Riboflavin metabolism; Pantothenate and CoA biosynthesis; Porphyrin metabolism; Terpenoid backbone biosynthesis; Carotenoid biosynthesis; Biosynthesis of various plant secondary metabolites
